filtered-Reactions.tbl (DriesClose/Validation-PaRMMoSaHN): NAD biosynthesis from 2-amino-3-carboxymuconate semialdehyde
Organism: an organism or community that the file does not name
3 reactions and 3 genes.

1. deamido-NAD+:ammonia ligase (AMP-forming) (rxn00138_c0), EC 6.3.5.1
   NH3 + ATP + Deamido-NAD -> 2 H+ + NAD + AMP + PPi  (cytosol)
   Genes: NOEMGP_07355

2. Deamido-NAD+:L-glutamine amido-ligase (AMP-forming) (rxn00190_c0), EC 6.3.5.1
   H2O + ATP + L-Glutamine + Deamido-NAD -> 2 H+ + NAD + L-Glutamate + AMP + PPi  (cytosol)
   Genes: NOEMGP_07355

3. Nicotinate-nucleotide:pyrophosphate phosphoribosyltransferase (carboxylating) (rxn02402_c0), EC 2.4.2.19
   H+ + PRPP + Quinolinate -> CO2 + PPi + Nicotinate ribonucleotide  (cytosol)
   Genes: NOEMGP_18235 or NOEMGP_18240